One subsystem of sf301 (PaulineGHG/aucomana), a genome-scale metabolic model of an organism or community that the file does not name: 3 reactions and 2 genes.

reaction | equation | compartment | EC | gene rule | PMID
Formate:tetrahydrofolate ligase (ADP-forming) | ATP + formate + a tetrahydrofolate => an N10-formyltetrahydrofolate + ADP + phosphate | cytosol | - | SF2141 | -
5,10-methylene-tetrahydrofolate dehydrogenase; 5,10-methylene-tetrahydrofolate cyclohydrolase | a 5,10-methenyltetrahydrofolate + H2O <=> an N10-formyltetrahydrofolate + H+ | cytosol | - | SF0460 | -
5,10-methylene-tetrahydrofolate dehydrogenase; 5,10-methylene-tetrahydrofolate cyclohydrolase | a 5,10-methylenetetrahydrofolate + NADP+ <=> a 5,10-methenyltetrahydrofolate + NADPH | cytosol | - | SF0460 | -

Genes: SF2141, SF0460

Subsystem: formate assimilation into 5,10-methylenetetrahydrofolate